# Starch and sucrose metabolism - Labrenzia sp. PHM005
KEGG pathway labp00500
Organism: Labrenzia sp. PHM005 (Prokaryotes > Bacteria > Alphaproteobacteria > Labrenzia)
Genes are placed on KEGG's reference pathway by orthology. The organism may not use every step.
Class: Metabolism > Carbohydrate metabolism

## Reactions
  D-Glucose 1-phosphate => UDP-glucose. UTP + D-Glucose 1-phosphate <=> Diphosphate + UDP-glucose (R00289, EC 2.7.7.9). Catalysed by UTP--glucose-1-phosphate uridylyltransferase: galU (FJ695_18330).
  D-Glucose 1-phosphate <=> D-Glucose 6-phosphate (R08639, EC 5.4.2.2). Catalysed by phosphomannomutase / phosphoglucomutase: FJ695_00685.
  D-Glucose => D-Glucose 6-phosphate. ATP + D-Glucose <=> ADP + D-Glucose 6-phosphate (R00299, EC 2.7.1.2). Catalysed by glucokinase: glk (FJ695_00775), FJ695_10470.
  D-Glucose 6-phosphate <=> D-Fructose 6-phosphate (R00771, EC 5.3.1.9). Catalysed by glucose-6-phosphate isomerase: FJ695_13125.
  Cellobiose => D-Glucose. Cellobiose + H2O <=> 2 D-Glucose (R00306, EC 3.2.1.21). Catalysed by beta-glucosidase: FJ695_13855.
  Cellulose => Cellodextrin. Cellulose + H2O <=> Cellulose + Cellodextrin (R11307, EC 3.2.1.4). Catalysed by endoglucanase: FJ695_01060, FJ695_02435, FJ695_09755.
  Cellodextrin => Cellobiose + D-Glucose. Cellodextrin + (n-2) H2O <=> (n-2) D-Glucose + Cellobiose (R02887, EC 3.2.1.21). Catalysed by beta-glucosidase: FJ695_13855.
  Cellodextrin <=> Cellobiose (R11308, EC 3.2.1.4). Catalysed by endoglucanase: FJ695_01060, FJ695_02435, FJ695_09755.
  Maltose => D-Glucose. Maltose + H2O <=> 2 D-Glucose (R00028, EC 3.2.1.20). Catalysed by alpha-glucosidase: FJ695_27335, FJ695_02975.
  Sucrose => D-Glucose + D-Fructose. Sucrose + H2O <=> D-Fructose + D-Glucose (R00801, EC 3.2.1.20). Catalysed by alpha-glucosidase: FJ695_27335, FJ695_02975.
  D-Fructose => D-Fructose 6-phosphate. ATP + D-Fructose <=> ADP + D-Fructose 6-phosphate (R00760, EC 2.7.1.4). Catalysed by fructokinase: FJ695_19940, FJ695_13155.
  beta-D-Glucoside => D-Glucose. beta-D-Glucoside + H2O <=> D-Glucose + ROH (R03527, EC 3.2.1.21). Catalysed by beta-glucosidase: FJ695_13855.

## Compounds on the reference map, across all species
UDP-glucose; D-Glucose; D-Fructose 6-phosphate; Sucrose; D-Glucose 6-phosphate; D-Fructose; D-Glucose 1-phosphate; Cellobiose; Maltose; Isomaltose; Starch; Dextran; GDP-glucose; ADP-glucose; CDP-glucose; beta-D-Glucose 1-phosphate; alpha,alpha'-Trehalose 6-phosphate; Amylose; Dextrin; Cellulose; beta-D-Glucoside; 1,3-beta-D-Glucan; Cyclomaltodextrin; alpha,alpha-Trehalose; alpha-D-Glucose 1,6-bisphosphate; Levanbiose; Cellodextrin; Maltodextrin; Sucrose 6'-phosphate; Maltose 6'-phosphate; (2,1-beta-D-Fructosyl)n; 6-Phospho-beta-D-glucosyl-(1,4)-D-glucose; 3-Ketosucrose; Levan; 1-alpha-D-[(1->4)-alpha-D-Glucosyl](n-1)-alpha-D-glucopyranoside; Sucrose 6-phosphate; alpha-Maltose 1-phosphate

## Related pathways
  Glycolysis / Gluconeogenesis; Amino sugar and nucleotide sugar metabolism
